Glycine, serine and threonine metabolism in Enterococcus pallens ATCC BAA 351
Subsystem of EMBL GEMs Enterococcus pallens ATCC BAA 351, a genome-scale metabolic model of Enterococcus pallens ATCC BAA 351. It holds 5 reactions and 3 genes.
The model file names no subsystems; reactions are grouped by the subsystem or pathway that their identifiers have in BiGG, VMH, KEGG or MetaCyc, so a group may be only a fragment of its pathway.

reaction | equation | compartment | EC | gene rule | PMID
BETALDHx: Betaine-aldehyde dehydrogenase | Betaine aldehyde + H2O + Nicotinamide adenine dinucleotide => Glycine betaine + 2 H+ + Nicotinamide adenine dinucleotide - reduced | cytosol | 1.2.1.8 | WP_010756539.1 | -
BHMT: Betaine-homocysteine S-methyltransferase | Glycine betaine + L-Homocysteine => L-Methionine + N,N-Dimethylglycine | cytosol | 2.1.1.5 | - | -
DMGDH | Flavin adenine dinucleotide oxidized + H2O + N,N-Dimethylglycine <=> Flavin adenine dinucleotide reduced + Formaldehyde + Sarcosine | cytosol | - | - | -
GCCa: Glycine-cleavage complex | Glycine + H+ + Lipoylprotein => CO2 + S Aminomethyldihydrolipoylprotein | cytosol | 1.4.4.2 | - | -
LPD5: Dihydrolipoamide dehydrogenase | Nicotinamide adenine dinucleotide + Dihydrolipoyl carrier protein LarG => H+ + Nicotinamide adenine dinucleotide - reduced + Lipoyl carrier protein LarG | cytosol | - | WP_010755794.1 and WP_010756528.1 | -

Genes: WP_010756539.1, WP_010755794.1, WP_010756528.1